One subsystem of Path2Models BMID000000140418, a genome-scale metabolic model of Acetohalobium arabaticum (strain ATCC 49924 / DSM 5501 / Z-7288): 6 reactions and 8 genes.
The model assigns no subsystems; reactions are grouped by the KEGG pathway of their KEGG reaction, so a group may be only a fragment of its pathway. Arrows are two-way because the pipeline did not curate directions.

1. L-tyrosine:2-oxoglutarate aminotransferase, EC 2.6.1.1, 2.6.1.5, 2.6.1.57, 2.6.1.9
   2-oxoglutarate + L-tyrosine zwitterion <=> 3-(4-hydroxyphenyl)pyruvate + L-glutamate  (intracellular)
   Genes: Acear_1878 or Acear_1028 or MetaCyc_GHPK_227_MONOMER
   KEGG R00734

2. L-Tyrosine:oxygen oxidoreductase (deaminating), EC 1.4.3.2
   H(+) + H2O + dioxygen + L-tyrosine zwitterion <=> H(+) + NH4(+) + 3-(4-hydroxyphenyl)pyruvate + hydrogen peroxide  (intracellular)
   Genes: Acear_1028 or Acear_1878
   KEGG R00729

3. L-tyrosine:pyruvate aminotransferase, EC 2.6.1.58
   pyruvate + L-tyrosine zwitterion <=> 3-(4-hydroxyphenyl)pyruvate + L-alanine zwitterion  (intracellular)
   Genes: Acear_1028 or Acear_1878
   KEGG R09254

4. 4-hydroxy-2-oxo-heptandioate succinate semialdehyde-lyase (pyruvate-forming), EC 4.1.2.-, 4.1.2.n4
   4-oxobutanoate + pyruvate <=> 4-hydroxy-2-ketopimelate  (intracellular)
   Genes: Acear_0944
   KEGG R01645, R01647

5. 3,4-dihydroxyphenylethyleneglycol:NAD+ oxidoreductase, EC 1.1.1.1
   3,4-dihydroxyphenylethyleneglycol + NAD(+) <=> H(+) + NADH(2-) + 3,4-dihydroxymandelaldehyde  (intracellular)
   Genes: Acear_0980 or Acear_1963 or MetaCyc_GHPK_1047_MONOMER or MetaCyc_GHPK_2047_MONOMER
   KEGG R04880

6. 4-Hydroxyphenylethanol:NAD+ oxidoreductase, EC 1.1.1.1, 1.1.1.90
   H(+) + NADH(2-) + (4-hydroxyphenyl)acetaldehyde <=> 2-(4-hydroxyphenyl)ethanol + NAD(+)  (intracellular)
   Genes: MetaCyc_GHPK_1047_MONOMER or MetaCyc_GHPK_2047_MONOMER
   KEGG R04304

Subsystem: Tyrosine metabolism